Toluene degradation in Salmonella enterica subsp enterica serovar Montevideo str 366867
Subsystem of AGORA2 Salmonella enterica subsp enterica serovar Montevideo str 366867, a genome-scale metabolic model of Salmonella enterica subsp enterica serovar Montevideo str 366867, version 2.01. It holds 4 reactions and 4 genes.

1. (3S)-3-Hydroxyacyl-CoA:NAD+ oxidoreductase
   (Hydroxymethylphenyl)succinyl-CoA + NAD+ ⇌ Benzoylsuccinyl-CoA + H+ + NADH  (cytosol)
   Genes: SEEM867_RS00435 or SEEM867_RS03190

2. 3-Methylbenzaldehyde: NADP+ Oxidoreductase
   3-Methylbenzaldehyde + H2O + NADP+ ⇌ 2 H+ + m-toluate + NADPH  (cytosol)
   Genes: WP_000218344.1

3. benzaldehyde:NADP+ oxidoreductase
   Benzaldehyde + H2O + NADP+ ⇌ benzoate + 2 H+ + NADPH  (cytosol)
   Genes: WP_000218344.1

4. 4-Carboxymethyl-4-methylbut-2-en-1,4-olide methylmutase
   4-Methylmuconolactone ⇌ 3-Methylmuconolactone  (cytosol)
   Genes: WP_000098736.1